Lysine biosynthesis in Shewanella loihica (strain ATCC BAA-1088 / PV-4)
Subsystem of Path2Models BMID000000140470, a genome-scale metabolic model of Shewanella loihica (strain ATCC BAA-1088 / PV-4). It holds 16 reactions and 28 genes.
The model assigns no subsystems; reactions are grouped by the KEGG pathway of their KEGG reaction, so a group may be only a fragment of its pathway. Arrows are two-way because the pipeline did not curate directions.

1. ATP:L-aspartate 4-phosphotransferase, EC 2.7.2.4
   ATP + L-aspartate(1-) <=> 4-phosphonato-L-aspartic acid(2-) + ADP  (intracellular)
   Genes: Shew_0521 or Shew_0779 or Shew_1079 or MetaCyc_GHQJ_539_MONOMER or MetaCyc_GHQJ_801_MONOMER or MetaCyc_GHQJ_1102_MONOMER
   KEGG R00480

2. L-Aspartate-4-semialdehyde:NADP+ oxidoreductase (phosphorylating), EC 1.2.1.11
   H(+) + 4-phosphonato-L-aspartic acid(2-) + NADPH <=> L-aspartate 4-semialdehyde + NADP(+) + phosphate  (intracellular)
   Genes: Shew_2308 or MetaCyc_GHQJ_2388_MONOMER
   KEGG R02291

3. L-Homoserine:NAD+ oxidoreductase, EC 1.1.1.3
   H(+) + NADH(2-) + L-aspartate 4-semialdehyde <=> L-homoserine zwitterion + NAD(+)  (intracellular)
   Genes: Shew_0521 or Shew_1079
   KEGG R01773

4. L-homoserine:NADP+ oxidoreductase, EC 1.1.1.3
   H(+) + L-aspartate 4-semialdehyde + NADPH <=> L-homoserine zwitterion + NADP(+)  (intracellular)
   Genes: Shew_0521 or Shew_1079 or MetaCyc_GHQJ_1102_MONOMER
   KEGG R01775

5. 2,3,4,5-Tetrahydrodipicolinate:NADP+ oxidoreductase, EC 1.3.1.26
   H(+) + NADPH + (S)-2,3-dihydrodipicolinate <=> (S)-2,3,4,5-tetrahydrodipicolinate(2-) + NADP(+)  (intracellular)
   Genes: Shew_2840
   KEGG R04199

6. 2,3,4,5-Tetrahydrodipicolinate:NAD+ oxidoreductase, EC 1.3.1.26
   H(+) + NADH(2-) + (S)-2,3-dihydrodipicolinate <=> (S)-2,3,4,5-tetrahydrodipicolinate(2-) + NAD(+)  (intracellular)
   Genes: Shew_2840
   KEGG R04198

7. Succinyl-CoA:2,3,4,5-tetrahydropyridine-2,6-dicarboxylate N-succinyltransferase, EC 2.3.1.117
   H2O + (S)-2,3,4,5-tetrahydrodipicolinate(2-) + succinyl-CoA(5-) <=> CoA + L-2-succinylamino-6-oxoheptanedioate(3-)  (intracellular)
   Genes: Shew_2638
   KEGG R04365

8. N-Succinyl-L-2,6-diaminoheptanedioate:2-oxoglutarate amino-transferase, EC 2.6.1.17
   L-2-succinylamino-6-oxoheptanedioate(3-) + L-glutamate <=> N-(3-carboxylatopropionyl)-LL-2,6-diaminopimelate(2-) + 2-oxoglutarate  (intracellular)
   Genes: Shew_0578 or MetaCyc_GHQJ_600_MONOMER
   KEGG R04475

9. N-Succinyl-LL-2,6-diaminoheptanedioate amidohydrolase, EC 3.5.1.18
   succinate(2-) + (2S,6S)-2,6-diaminopimelic acid dizwitterion <=> N-(3-carboxylatopropionyl)-LL-2,6-diaminopimelate(2-) + H2O  (intracellular)
   Genes: Shew_1862 or MetaCyc_GHQJ_1925_MONOMER or MetaCyc_GHQJ_2883_MONOMER
   KEGG R02734

10. R04336, EC 3.5.99.-
   H(+) + H2O + (S)-2,3,4,5-tetrahydrodipicolinate(2-) <=> (S)-2-amino-6-oxopimelate  (intracellular)
   KEGG R04336

11. L-aspartate-4-semialdehyde hydro-lyase [adding pyruvate and cyclizing; (2S,4S)-4-hydroxy-2,3,4,5-tetrahydrodipicolinate-forming], EC 4.3.3.-, 4.3.3.7
   pyruvate + L-aspartate 4-semialdehyde <=> H(+) + H2O + (4S)-4-hydroxy-2,3,4,5-tetrahydro-(2S)-dipicolinate  (intracellular)
   Genes: Shew_1848 or Shew_2362 or MetaCyc_GHQJ_1911_MONOMER or MetaCyc_GHQJ_2447_MONOMER
   KEGG R10147

12. UDP-N-acetylmuramoyl-L-alanyl-D-glutamyl-meso-2,6-diaminoheptanedioate:D-alanyl-D-alanine ligase(ADP-forming), EC 6.3.2.10, 6.3.2.15
   H(+) + UDP-N-acetylmuramoyl-L-alanyl-D-glutamyl-6-carboxy-L-lysyl-D-alanyl-D-alanine + ADP + phosphate <=> UDP-N-acetylmuramoyl-L-alanyl-D-gamma-glutamyl-meso-2,6-diaminoheptanedioate(4-) + ATP + D-alanyl-D-alanine  (intracellular)
   Genes: Shew_3457 or MetaCyc_GHQJ_3574_MONOMER
   KEGG R04617

13. UDP-N-acetylmuramoyl-L-alanyl-D-glutamate:(L)-meso-2,6-diaminoheptanedioate gamma-ligase (ADP-forming), EC 6.3.2.13
   H(+) + UDP-N-acetylmuramoyl-L-alanyl-D-gamma-glutamyl-meso-2,6-diaminoheptanedioate(4-) + ADP + phosphate <=> ATP + meso-2,6-diaminopimelic acid dizwitterion + UDP-N-acetylmuramoyl-L-alanyl-D-glutamate(4-)  (intracellular)
   Genes: Shew_3458 or MetaCyc_GHQJ_3575_MONOMER
   KEGG R02788

14. LL-2,6-Diaminoheptanedioate 2-epimerase, EC 5.1.1.7
   (2S,6S)-2,6-diaminopimelic acid dizwitterion <=> meso-2,6-diaminopimelic acid dizwitterion  (intracellular)
   Genes: Shew_0323 or MetaCyc_GHQJ_340_MONOMER
   KEGG R02735

15. meso-2,6-diaminoheptanedioate carboxy-lyase (L-lysine-forming), EC 4.1.1.20
   H(+) + meso-2,6-diaminopimelic acid dizwitterion <=> CO(2) + L-lysinium(1+)  (intracellular)
   Genes: Shew_0322 or MetaCyc_GHQJ_339_MONOMER
   KEGG R00451

16. 2-Hydroxybutane-1,2,4-tricarboxylate hydro-lyase, EC 4.2.1.114, 4.2.1.36, 4.2.1.79
   H2O + but-1-ene-1,2,4-tricarboxylate <=> (2R)-homocitrate  (intracellular)
   Genes: Shew_1822
   KEGG R03444

Genes: Shew_0521, Shew_0779, Shew_1079, MetaCyc_GHQJ_539_MONOMER, MetaCyc_GHQJ_801_MONOMER, MetaCyc_GHQJ_1102_MONOMER, Shew_2308, MetaCyc_GHQJ_2388_MONOMER, Shew_3457, MetaCyc_GHQJ_3574_MONOMER, Shew_1848, Shew_2362, MetaCyc_GHQJ_1911_MONOMER, MetaCyc_GHQJ_2447_MONOMER, Shew_2840, Shew_2638, Shew_0578, MetaCyc_GHQJ_600_MONOMER, Shew_1862, MetaCyc_GHQJ_1925_MONOMER, MetaCyc_GHQJ_2883_MONOMER, Shew_0323, MetaCyc_GHQJ_340_MONOMER, Shew_0322, MetaCyc_GHQJ_339_MONOMER, Shew_3458, MetaCyc_GHQJ_3575_MONOMER, Shew_1822